adenosylcobalamin biosynthesis II (aerobic) in an organism or community that the file does not name
Subsystem of unknown_taxon_SEED_model (freiburgermsu/CommScores), a genome-scale metabolic model of an organism or community that the file does not name. It holds 3 reactions and 5 genes.
The model file names no subsystems; reactions are grouped by the subsystem or pathway that their identifiers have in BiGG, VMH, KEGG or MetaCyc, so a group may be only a fragment of its pathway.

1. S-adenosyl-L-methionine:uroporphyrinogen-III C-methyltransferase (rxn05005_c0), EC 2.1.1.107
   S-Adenosyl-L-methionine + UroporphyrinogenIII ⇌ S-Adenosyl-homocysteine + H+ + Precorrin 1  (cytosol)
   Genes: PR1_S14_assembly.RAST.CDS.3364 or PR1_S14_assembly.RAST.CDS.3364_mRNA or PR1_S14_assembly.RAST.CDS.3789 or PR1_S14_assembly.RAST.CDS.5490

2. S-adenosyl-L-methionine:precorrin-1 C-methyltransferase (rxn05006_c0), EC 2.1.1.107
   S-Adenosyl-L-methionine + Precorrin 1 ⇌ S-Adenosyl-homocysteine + Precorrin 2  (cytosol)
   Genes: PR1_S14_assembly.RAST.CDS.3364 or PR1_S14_assembly.RAST.CDS.3364_mRNA or PR1_S14_assembly.RAST.CDS.3789 or PR1_S14_assembly.RAST.CDS.5490

3. rxn41287_c0, EC 1.13.11.79
   O2 + FMNH2 → H+ + D-Erythrose4-phosphate + Dimethylbenzimidazole + dialurate  (cytosol)
   Genes: PR1_S14_assembly.RAST.CDS.5388 and PR1_S14_assembly.RAST.CDS.5388